EMBL GEMs Bacteroides fragilis YCH46: Fatty acid activation
Organism: Bacteroides fragilis YCH46
3 reactions and 2 genes.
The model file names no subsystems; reactions are grouped by the subsystem or pathway that their identifiers have in BiGG, VMH, KEGG or MetaCyc, so a group may be only a fragment of its pathway.

1. Fatty acid  CoA ligase  hexadecanoate, EC 6.2.1.3
   ATP + CoA + Hexadecanoate (n-C16:0) -> AMP + Palmitoyl-CoA (n-C16:0CoA) + Diphosphate  (cytosol)
   Genes: YP_097656.1 or YP_101737.1

2. Fatty acid  CoA ligase  hexadecenoate
   ATP + CoA + Hexadecenoate (n-C16:1) -> AMP + Hexadecenoyl-CoA (n-C16:1CoA) + Diphosphate  (cytosol)
   Genes: YP_101737.1

3. Fatty acid  CoA ligase  octadecenoate
   ATP + CoA + Octadecenoate (n-C18:1) -> AMP + Octadecenoyl-CoA (n-C18:1CoA) + Diphosphate  (cytosol)
   Genes: YP_101737.1